Pathway: Histidine metabolism - Escherichia coli O55:H7 RM12579 (EPEC)
KEGG pathway elr00340
Organism: Escherichia coli O55:H7 RM12579 (EPEC) (Prokaryotes > Bacteria > Enterobacteria > Escherichia)
The steps and any description are KEGG's general ones. This genome's genes are matched to them by orthology.
Only part of this genome's gene assignments is listed here.
Class: Metabolism > Amino acid metabolism

## Histidine biosynthesis, PRPP => histidine (module M00026, complete in this genome)
1. 5-Phospho-alpha-D-ribose 1-diphosphate <=> 1-(5-Phospho-D-ribosyl)-ATP. 1-(5-Phospho-D-ribosyl)-ATP + Diphosphate <=> ATP + 5-Phospho-alpha-D-ribose 1-diphosphate (R01071, EC 2.4.2.17). Catalysed by ATP phosphoribosyltransferase: hisG (ECO55CA74_12210).
2. 1-(5-Phospho-D-ribosyl)-ATP => Phosphoribosyl-AMP. 1-(5-Phospho-D-ribosyl)-ATP + H2O <=> Phosphoribosyl-AMP + Diphosphate (R04035, EC 3.6.1.31). Catalysed by phosphoribosyl-AMP cyclohydrolase / phosphoribosyl-ATP pyrophosphohydrolase: ECO55CA74_12245.
3. Phosphoribosyl-AMP => 5-(5-Phospho-D-ribosylaminoformimino)-1-(5-phosphoribosyl)-imidazole-4-carboxamide. Phosphoribosyl-AMP + H2O <=> 5-(5-Phospho-D-ribosylaminoformimino)-1-(5-phosphoribosyl)-imidazole-4-carboxamide (R04037, EC 3.5.4.19). Catalysed by phosphoribosyl-AMP cyclohydrolase / phosphoribosyl-ATP pyrophosphohydrolase: ECO55CA74_12245.
4. 5-(5-Phospho-D-ribosylaminoformimino)-1-(5-phosphoribosyl)-imidazole-4-carboxamide <=> N-(5'-Phospho-D-1'-ribulosylformimino)-5-amino-1-(5''-phospho-D-ribosyl)-4-imidazolecarboxamide (R04640, EC 5.3.1.16). Catalysed by phosphoribosylformimino-5-aminoimidazole carboxamide ribotide isomerase: ECO55CA74_12235.
5. N-(5'-Phospho-D-1'-ribulosylformimino)-5-amino-1-(5''-phospho-D-ribosyl)-4-imidazolecarboxamide => D-erythro-1-(Imidazol-4-yl)glycerol 3-phosphate. N-(5'-Phospho-D-1'-ribulosylformimino)-5-amino-1-(5''-phospho-D-ribosyl)-4-imidazolecarboxamide + L-Glutamine <=> D-erythro-1-(Imidazol-4-yl)glycerol 3-phosphate + 1-(5'-Phosphoribosyl)-5-amino-4-imidazolecarboxamide + L-Glutamate (R04558, EC 4.3.2.10). Catalysed by imidazole glycerol-phosphate synthase subunit HisF: ECO55CA74_12240; imidazole glycerol-phosphate synthase subunit HisH: hisH (ECO55CA74_12230).
6. D-erythro-1-(Imidazol-4-yl)glycerol 3-phosphate => 3-(Imidazol-4-yl)-2-oxopropyl phosphate. D-erythro-1-(Imidazol-4-yl)glycerol 3-phosphate <=> 3-(Imidazol-4-yl)-2-oxopropyl phosphate + H2O (R03457, EC 4.2.1.19). Catalysed by imidazoleglycerol-phosphate dehydratase / histidinol-phosphatase: ECO55CA74_12225.
7. 3-(Imidazol-4-yl)-2-oxopropyl phosphate <=> L-Histidinol phosphate. L-Histidinol phosphate + 2-Oxoglutarate <=> 3-(Imidazol-4-yl)-2-oxopropyl phosphate + L-Glutamate (R03243, EC 2.6.1.9). Catalysed by histidinol-phosphate aminotransferase: ECO55CA74_12220.
8. L-Histidinol phosphate => L-Histidinol. L-Histidinol phosphate + H2O <=> L-Histidinol + Orthophosphate (R03013, EC 3.1.3.15). Catalysed by imidazoleglycerol-phosphate dehydratase / histidinol-phosphatase: ECO55CA74_12225.
9. L-Histidinol => L-Histidinal. L-Histidinol + NAD+ <=> L-Histidinal + NADH + H+ (R03012, EC 1.1.1.23). Catalysed by histidinol dehydrogenase: hisD (ECO55CA74_12215).
10. L-Histidinal => L-Histidine. L-Histidinal + H2O + NAD+ <=> L-Histidine + NADH + H+ (R01163, EC 1.1.1.23). Catalysed by histidinol dehydrogenase: hisD.

## Further reactions
- L-Glutamate + L-Cysteine => gamma-L-Glutamyl-L-cysteine. ATP + L-Glutamate + L-Cysteine <=> ADP + Orthophosphate + gamma-L-Glutamyl-L-cysteine (R00894, EC 6.3.2.2). Catalysed by glutamate---cysteine ligase: ECO55CA74_15890.

## Modules complete in this genome
- Histidine biosynthesis, PRPP => histidine (M00026)
